One subsystem of AGORA2 Klebsiella pneumoniae ATCC BAA 1705, a genome-scale metabolic model of Klebsiella pneumoniae ATCC BAA 1705, version 2.01: 28 reactions and 64 genes.
Reactions are grouped by the subsystem they have in other AGORA2 strains.

- D-Allose + ATP ⇌ ADP + D-Allose 6-phosphate + H+ in the cytoplasm. ATP:D-allose 6-phosphotransferase, encoded by WP_004150816.1.
- 2-(alpha-D-Mannosyl)-3-phosphoglycerate + H2O ⇌ H+ + 2(alpha-D-Mannosyl)-D-glycerate + phosphate in the cytoplasm. alpha-D-mannosyl-3-phosphoglycerate phosphohydrolase, encoded by WP_002895164.1.
- beta-D-Fructose 2-phosphate + H2O ⇌ D-Fructose + H+ + phosphate in the cytoplasm. D-Fructose 2-phosphate phosphatase, encoded by WP_002911505.1.
- ATP + D-Fructose → ADP + D-Fructose 6-phosphate + H+ in the cytoplasm. Hexokinase (D-Fructose:ATP) (EC 2.7.1.1, 2.7.1.4), no gene assigned.
- ADP + D-Fructose 6-phosphate ⇌ AMP + D-Fructose 1,6-bisphosphate + H+ in the cytoplasm. ADP:D-fructose-6-phosphate 1-phosphotransferase, encoded by KPBAA1705_RS09545 or KPBAA1705_RS08610 or KPBAA1705_RS13755 or WP_004217808.1 or WP_004153884.1 or KPBAA1705_RS17725 or WP_002886941.1.
- D-Mannitol 1-phosphate + NAD+ ⇌ D-Fructose 6-phosphate + H+ + NADH in the cytoplasm. mannitol-1-phosphate 5-dehydrogenase (EC 1.1.1.17), encoded by KPBAA1705_RS16020 or WP_004152045.1 or KPBAA1705_RS16020 or WP_004152045.1.
- D-Mannose 6-phosphate ⇌ D-Fructose 6-phosphate in the cytoplasm. Mannose-6-Phosphate Isomerase (EC 5.3.1.8), encoded by KPBAA1705_RS04405 or KPBAA1705_RS09915 or WP_002903312.1.
- NAD+ + D-Sorbitol 6-phosphate ⇌ D-Fructose 6-phosphate + H+ + NADH in the cytoplasm. sorbitol-6-phosphate dehydrogenase (EC 1.1.1.140), encoded by KPBAA1705_RS16660 or WP_002884614.1 or KPBAA1705_RS05700 or KPBAA1705_RS05700 or WP_002884614.1 or KPBAA1705_RS16660.
- ATP + D-Fructose → ADP + D-Fructose 1-phosphate + H+ in the cytoplasm. Ketohexokinase (EC 2.7.1.3), encoded by KPBAA1705_RS00520.
- D-Fructose 1-phosphate ⇌ Dihydroxyacetone phosphate + D-Glyceraldehyde in the cytoplasm. D-Fructose 1-Phosphate D-Glyceraldehyde-3-Phosphate-Lyase (EC 4.1.2.13), encoded by KPBAA1705_RS24275 or KPBAA1705_RS17730.
- L-Fuculose 1-phosphate ⇌ Dihydroxyacetone phosphate + (S)-lactaldehyde in the cytoplasm. L-fuculose 1-phosphate aldolase (EC 4.1.2.17), encoded by KPBAA1705_RS25215 or KPBAA1705_RS23095.
- L-Rhamnulose 1-phosphate ⇌ Dihydroxyacetone phosphate + (S)-lactaldehyde in the cytoplasm. Rhamnulose-1-phosphate aldolase (EC 4.1.2.19), encoded by WP_002882882.1 or KPBAA1705_RS04775.
- ATP + D-Glyceraldehyde → ADP + Glyceraldehyde 3-phosphate + H+ in the cytoplasm. Triokinase (EC 2.7.1.28), encoded by KPBAA1705_RS09740 or KPBAA1705_RS25335 or WP_002904836.1 or WP_002915222.1.
- D-Mannitol + NAD+ ⇌ D-Fructose + H+ + NADH in the cytoplasm. D-mannitol dehydrogenase (EC 1.1.1.67, 1.1.1.11), encoded by KPBAA1705_RS21300 or WP_002912678.1.
- D-glucose ⇌ D-Fructose in the cytoplasm. xylose isomerase (EC 5.3.1.5), encoded by KPBAA1705_RS16095 or WP_002923185.1 or WP_002922139.1 or WP_002914200.1 or KPBAA1705_RS01815 or WP_002891476.1 or KPBAA1705_RS16630 or WP_002884631.1.
- ATP + Erythritol ⇌ ADP + D-Erythritol 4-phosphate in the cytoplasm. ATP:erythritol 4-phosphotransferase, encoded by KPBAA1705_RS03255 or WP_002922944.1.
- beta-D-fructofuranose 2,6-bisphosphate(4-) + H2O → D-Fructose 6-phosphate + phosphate in the cytoplasm. Fructose-2, 6-Bisphosphate 2-Phosphatase (EC 3.1.3.46), encoded by KPBAA1705_RS17165 or KPBAA1705_RS04650.
- L-fucose ⇌ L-fuculose in the cytoplasm. L-fucose isomerase (EC 5.3.1.25), encoded by WP_002915510.1 or KPBAA1705_RS25205.
- ATP + L-fuculose → ADP + L-Fuculose 1-phosphate + H+ in the cytoplasm. L-fuculokinase (EC 2.7.1.51), encoded by WP_004151082.1 or KPBAA1705_RS25200.
- ATP + L-fucose → ADP + L-Fucose 1-phosphate + H+ in the cytoplasm. Fucokinase (EC 2.7.1.52), encoded by KPBAA1705_RS21570 or WP_002917970.1 or WP_002912941.1.
- ATP + D-Mannose → ADP + H+ + D-Mannose 6-phosphate in the cytoplasm. Hexokinase (D-Mannose:ATP) (EC 2.7.1.1, 2.7.1.7), no gene assigned.
- H2O + mannotriose (beta-1,4) ⇌ D-Galactose + Melibiose in the cytoplasm. Alpha-galactosidase (EC 3.2.1.22), encoded by KPBAA1705_RS04815 or WP_004151861.1 or KPBAA1705_RS16150.
- L-Rhamnose ⇌ L-Rhamnulose in the cytoplasm. L-rhamnose isomerase (EC 5.3.1.14), encoded by KPBAA1705_RS04770 or WP_004150375.1 or WP_004150375.1 or KPBAA1705_RS04770.
- ATP + L-Rhamnulose → ADP + H+ + L-Rhamnulose 1-phosphate in the cytoplasm. rhamnulokinase (EC 2.7.1.5), encoded by KPBAA1705_RS04765 or WP_002882885.1.
- NAD+ + D-glucitol → D-Fructose + H+ + NADH in the cytoplasm. D-Sorbitol Dehydrogenase (D-Fructose Producing) (EC 1.1.1.14, 1.1.1.15), no gene assigned.
- NADP+ + D-glucitol ⇌ H+ + NADPH + L-Sorbose in the cytoplasm. D-Sorbitol oxidoreductase, no gene assigned.
- H2O + NAD+ + Salicylaldehyde ⇌ 2 H+ + NADH + Salicylic acid, o-Hydroxybenzoic acid in the cytoplasm. salicylaldehyde:NAD+ oxidoreductase, encoded by KPBAA1705_RS09305 or WP_002905425.1 or WP_002920570.1 or WP_002913227.1 or KPBAA1705_RS11140.
- NADPH + L-Sorbose 1-phosphate ⇌ NADP+ + D-Sorbitol 6-phosphate in the cytoplasm. L-sorbose 1-phosphate reductase (EC 1.1.1.-), encoded by KPBAA1705_RS16685 or WP_002884587.1.

Genes: WP_004150816.1, KPBAA1705_RS09545, KPBAA1705_RS08610, KPBAA1705_RS13755, WP_004217808.1, WP_004153884.1, KPBAA1705_RS17725, WP_002886941.1, WP_002895164.1, WP_002911505.1, KPBAA1705_RS03255, WP_002922944.1, KPBAA1705_RS24275, KPBAA1705_RS17730, KPBAA1705_RS17165, KPBAA1705_RS04650, WP_002915510.1, KPBAA1705_RS25205, WP_004151082.1, KPBAA1705_RS25200, KPBAA1705_RS25215, KPBAA1705_RS23095, KPBAA1705_RS21570, WP_002917970.1, WP_002912941.1, KPBAA1705_RS00520, KPBAA1705_RS16020, WP_004152045.1, KPBAA1705_RS04405, KPBAA1705_RS09915, WP_002903312.1, KPBAA1705_RS04815, WP_004151861.1, KPBAA1705_RS16150, KPBAA1705_RS21300, WP_002912678.1, KPBAA1705_RS04770, WP_004150375.1, KPBAA1705_RS04765, WP_002882885.1, WP_002882882.1, KPBAA1705_RS04775, KPBAA1705_RS16660, WP_002884614.1, KPBAA1705_RS05700, KPBAA1705_RS09305, WP_002905425.1, WP_002920570.1, WP_002913227.1, KPBAA1705_RS11140, KPBAA1705_RS16685, WP_002884587.1, KPBAA1705_RS09740, KPBAA1705_RS25335, WP_002904836.1, WP_002915222.1, KPBAA1705_RS16095, WP_002923185.1, WP_002922139.1, WP_002914200.1, KPBAA1705_RS01815, WP_002891476.1, KPBAA1705_RS16630, WP_002884631.1

Subsystem: Fructose and mannose metabolism